One subsystem of MALME_3M (SysBioChalmers/EnzymeConstrained_humanModels), a genome-scale metabolic model of Homo sapiens: 11 reactions and 14 genes.

1. HMR_0010, EC 3.1.1.23
   1-acylglycerol-VLDL pool + H2O -> glycerol + fatty acid-VLDL pool  (cytosol)
   Genes: MGLL or ABHD12 or ABHD6

2. HMR_0013, EC 3.1.1.34
   HDL -> 20 cholesterol + 160 cholesterol-ester pool + HDL remnant  (extracellular)
   Genes: LPL

3. HMR_0014, EC 3.1.1.34
   LDL -> 680 cholesterol + 1515 cholesterol-ester pool + LDL remnant  (extracellular)
   Genes: LPL

4. HMR_0561
   0.0001 1-acylglycerol-3P-10,13,16,19-doco + 0.0001 1-acylglycerol-3P-10,13,16-docosa + 0.0001 1-acylglycerol-3P-10-heptade + 0.0001 1-acylglycerol-3P-11,14,17-eico + 0.0001 1-acylglycerol-3P-11,14-eicosa + 0.0001 1-acylglycerol-3P-11-docose + 0.0001 1-acylglycerol-3P-11-eico + 0.0001 1-acylglycerol-3P-12,15,18,21-tetra + 0.0001 1-acylglycerol-3P-13,16,19-doco + 0.0001 1-acylglycerol-3P-13,16-docosa + 0.0001 1-acylglycerol-3P-13-docose + 0.0001 1-acylglycerol-3P-13-eicose + 0.0001 1-acylglycerol-3P-13-octade + 0.0001 1-acylglycerol-3P-15-tetra + 0.0081 1-acylglycerol-3P-4,7,10,13,16,19-doco + 0.0016 1-acylglycerol-3P-4,7,10,13,16-docosa + 0.0003 1-acylglycerol-3P-5,8,11,14,17-eico + 0.0001 1-acylglycerol-3P-5,8,11-eico + 0.0001 1-acylglycerol-3P-5-tetrade + 0.0001 1-acylglycerol-3P-6,9,12,15,18,21-tetra + 0.0001 1-acylglycerol-3P-6,9,12,15,18-tetraco + 0.0025 1-acylglycerol-3P-6,9,12,15-octa + 0.0001 1-acylglycerol-3P-6,9-octa + 0.0018 1-acylglycerol-3P-7,10,13,16,19-docosa + 0.0032 1-acylglycerol-3P-7,10,13,16-docosa + 0.0229 1-acylglycerol-3P-7-hexade + 0.0001 1-acylglycerol-3P-7-octade + 0.0001 1-acylglycerol-3P-7-tetrade + 0.0001 1-acylglycerol-3P-8,11,14,17-eico + 0.0001 1-acylglycerol-3P-8,11-eico + 0.0001 1-acylglycerol-3P-9,12,15,18,21-tetra + 0.0001 1-acylglycerol-3P-9,12,15,18-tetraco + 0.0001 1-acylglycerol-3P-9-eicose + 0.0001 1-acylglycerol-3P-9-heptade + 0.0001 1-acylglycerol-3P-9-octade + 0.0001 1-acylglycerol-3P-9-tetrade + 0.0521 1-acylglycerol-3P-arach + 0.0217 1-acylglycerol-3P-cis-vac + 0.0023 1-acylglycerol-3P-dihomo-gamma + 0.0001 1-acylglycerol-3P-docosa + 0.0001 1-acylglycerol-3P-eico + 0.003 1-acylglycerol-3P-gamma-lin + 0.0001 1-acylglycerol-3P-heneico + 0.0001 1-acylglycerol-3P-heptade + 0.0001 1-acylglycerol-3P-hexacosa + 0.0001 1-acylglycerol-3P-hexecose + 0.0001 1-acylglycerol-3P-laur + 0.281 1-acylglycerol-3P-lin + 0.0119 1-acylglycerol-3P-linolen + 0.0024 1-acylglycerol-3P-myrist + 0.0001 1-acylglycerol-3P-nanode + 0.4226 1-acylglycerol-3P-ol + 0.12 1-acylglycerol-3P-palm + 0.0001 1-acylglycerol-3P-palmn + 0.0001 1-acylglycerol-3P-pentade + 0.0384 1-acylglycerol-3P-stea + 0.0001 1-acylglycerol-3P-tetraco + 0.0001 1-acylglycerol-3P-trico + 0.0001 1-acylglycerol-3P-tridec -> 1-acylglycerol-3P-bile-PC pool  (cytosol)
   Evidence: PMID 3111757

5. HMR_5238
   LDL remnant -> 25 2-lysolecithin pool + apoB100 + 110 CDP-diacylglycerol-LD-PI pool + 220 H+ + 425 PC-LD pool + 30 PE-LD pool + 160 SM pool  (lysosome)

6. HMR_5247
   chylomicron remnant -> 2-lysolecithin pool + apoB48 + apoE + 2 cholesterol + 3 cholesterol-ester pool + 2 H+ + PC-LD pool + PE-LD pool + PI pool + PS-LD pool + SM pool + 90 TAG-chylomicron pool  (lysosome)

7. cholesterol-ester pool formation and breakdown
   cholesterol-ester pool <-> 0.0004 cholesterol-ester-10,13,16,19-docosa + 0.0004 cholesterol-ester-10,13,16-docosa + 0.0004 cholesterol-ester-10-hepta + 0.0004 cholesterol-ester-11,14,17-eico + 0.0004 cholesterol-ester-11,14-eicosa + 0.0004 cholesterol-ester-11-docose + 0.0004 cholesterol-ester-11-eico + 0.0004 cholesterol-ester-12,15,18,21-tetracosa + 0.0004 cholesterol-ester-13,16,19-doco + 0.0004 cholesterol-ester-13,16-docosa + 0.0004 cholesterol-ester-13-docose + 0.0004 cholesterol-ester-13-eicose + 0.0004 cholesterol-ester-13-octade + 0.0004 cholesterol-ester-15-tetra + 0.0278 cholesterol-ester-4,7,10,13,16,19-doco + 0.0038 cholesterol-ester-4,7,10,13,16-docosa + 0.0116 cholesterol-ester-5,8,11,14,17-eico + 0.0004 cholesterol-ester-5,8,11-eico + 0.0004 cholesterol-ester-5-tetra + 0.0004 cholesterol-ester-6,9,12,15,18,21-tetra + 0.0004 cholesterol-ester-6,9,12,15,18-tetraco + 0.0025 cholesterol-ester-6,9,12,15-octa + 0.0004 cholesterol-ester-6,9-octa + 0.0059 cholesterol-ester-7,10,13,16,19-docosa + 0.0014 cholesterol-ester-7,10,13,16-docosa + 0.0004 cholesterol-ester-7-hexa + 0.0004 cholesterol-ester-7-octade + 0.0004 cholesterol-ester-7-tetrade + 0.0115 cholesterol-ester-8,11,14,17-eico + 0.0004 cholesterol-ester-8,11-eico + 0.0004 cholesterol-ester-9,12,15,18,21-tetra + 0.0004 cholesterol-ester-9,12,15,18-tetraco + 0.0004 cholesterol-ester-9-eicose + 0.0004 cholesterol-ester-9-heptade + 0.0004 cholesterol-ester-9-octa + 0.0004 cholesterol-ester-9-tetrade + 0.1083 cholesterol-ester-arach + 0.025 cholesterol-ester-cis-vac + 0.0215 cholesterol-ester-dihomo-gamma + 0.0004 cholesterol-ester-docosa + 0.0004 cholesterol-ester-eico + 0.0029 cholesterol-ester-gamma-lin + 0.0004 cholesterol-ester-heneico + 0.0004 cholesterol-ester-hepta + 0.0004 cholesterol-ester-hexacosa + 0.0004 cholesterol-ester-hexecose + 0.0004 cholesterol-ester-laur + 0.1915 cholesterol-ester-lin + 0.0084 cholesterol-ester-linolen + 0.0133 cholesterol-ester-myrist + 0.0004 cholesterol-ester-nanode + 0.1545 cholesterol-ester-ol + 0.222 cholesterol-ester-palm + 0.0219 cholesterol-ester-palmn + 0.0004 cholesterol-ester-penta + 0.1498 cholesterol-ester-stea + 0.0004 cholesterol-ester-tetraco + 0.0004 cholesterol-ester-trico + 0.0004 cholesterol-ester-tridec  (lysosome)

8. acyl-CoA pool formation and breakdown
   acyl-CoA pool <-> 0.0004 (10Z)-heptadecenoyl-CoA + 0.0004 (11Z)-docosenoyl-CoA + 0.0004 (11Z)-eicosenoyl-CoA + 0.0004 (11Z,14Z)-eicosadienoyl-CoA + 0.0004 (11Z,14Z,17Z)-eicosatrienoyl-CoA + 0.0004 (13Z)-docosenoyl-CoA + 0.0004 (13Z)-eicosenoyl-CoA + 0.0004 (13Z)-octadecenoyl-CoA + 0.0004 (13Z,16Z)-docosadienoyl-CoA + 0.0004 (15Z)-tetracosenoyl-CoA + 0.0038 (4Z,7Z,10Z,13Z,16Z)-docosapentaenoyl-CoA + 0.0278 (4Z,7Z,10Z,13Z,16Z,19Z)-docosahexaenoyl-CoA + 0.0004 (5Z,8Z,11Z)-eicosatrienoyl-CoA + 0.0116 (5Z,8Z,11Z,14Z,17Z)-eicosapentaenoyl-CoA + 0.0004 (6Z,9Z)-octadecadienoyl-CoA + 0.0025 (6Z,9Z,12Z,15Z)-octadecatetraenoyl-CoA + 0.0004 (6Z,9Z,12Z,15Z,18Z)-tetracosapentaenoyl-CoA + 0.0004 (6Z,9Z,12Z,15Z,18Z,21Z)-tetracosahexaenoyl-CoA + 0.0004 (7Z)-octadecenoyl-CoA + 0.0004 (7Z)-tetradecenoyl-CoA + 0.0014 (7Z,10Z,13Z,16Z)-docosatetraenoyl-CoA + 0.0059 (7Z,10Z,13Z,16Z,19Z)-docosapentaenoyl-CoA + 0.0004 (8Z,11Z)-eicosadienoyl-CoA + 0.0115 (8Z,11Z,14Z,17Z)-eicosatetraenoyl-CoA + 0.0004 (9E)-octadecenoyl-CoA + 0.0004 (9E)-tetradecenoyl-CoA + 0.0004 (9Z,12Z,15Z,18Z)-tetracosatetraenoyl-CoA + 0.0004 (9Z,12Z,15Z,18Z,21Z)-tetracosapentaenoyl-CoA + 0.0004 10,13,16,19-docosatetraenoyl-CoA + 0.0004 10,13,16-docosatrienoyl-CoA + 0.0004 12,15,18,21-tetracosatetraenoyl-CoA + 0.0004 13,16,19-docosatrienoyl-CoA + 0.0004 5-tetradecenoyl-CoA + 0.0004 7-hexadecenoyl-CoA + 0.0004 9-eicosenoyl-CoA + 0.0004 9-heptadecenoyl-CoA + 0.1083 arachidonyl-CoA + 0.025 cis-vaccenoyl-CoA + 0.0215 dihomo-gamma-linolenoyl-CoA + 0.0004 docosanoyl-CoA + 0.0004 eicosanoyl-CoA + 0.0029 gamma-linolenoyl-CoA + 0.0004 heneicosanoyl-CoA + 0.0004 heptadecanoyl-CoA + 0.0004 hexacosanoyl-CoA + 0.0004 hexacosenoyl-CoA + 0.0004 lauroyl-CoA + 0.0084 linolenoyl-CoA + 0.1915 linoleoyl-CoA + 0.0133 myristoyl-CoA + 0.0004 nonadecanoyl-CoA + 0.1545 oleoyl-CoA + 0.0219 palmitoleoyl-CoA + 0.222 palmitoyl-CoA + 0.0004 pentadecanoyl-CoA + 0.1498 stearoyl-CoA + 0.0004 tetracosanoyl-CoA + 0.0004 tricosanoyl-CoA + 0.0004 tridecanoyl-CoA  (cytosol)

9. HMR_0553
   0.0001 (10Z)-heptadecenoyl-CoA + 0.0001 (11Z)-docosenoyl-CoA + 0.0001 (11Z)-eicosenoyl-CoA + 0.0001 (11Z,14Z)-eicosadienoyl-CoA + 0.0001 (11Z,14Z,17Z)-eicosatrienoyl-CoA + 0.0001 (13Z)-docosenoyl-CoA + 0.0001 (13Z)-eicosenoyl-CoA + 0.0001 (13Z)-octadecenoyl-CoA + 0.0001 (13Z,16Z)-docosadienoyl-CoA + 0.0001 (15Z)-tetracosenoyl-CoA + 0.0016 (4Z,7Z,10Z,13Z,16Z)-docosapentaenoyl-CoA + 0.0081 (4Z,7Z,10Z,13Z,16Z,19Z)-docosahexaenoyl-CoA + 0.0001 (5Z,8Z,11Z)-eicosatrienoyl-CoA + 0.0003 (5Z,8Z,11Z,14Z,17Z)-eicosapentaenoyl-CoA + 0.0001 (6Z,9Z)-octadecadienoyl-CoA + 0.0025 (6Z,9Z,12Z,15Z)-octadecatetraenoyl-CoA + 0.0001 (6Z,9Z,12Z,15Z,18Z)-tetracosapentaenoyl-CoA + 0.0001 (6Z,9Z,12Z,15Z,18Z,21Z)-tetracosahexaenoyl-CoA + 0.0001 (7Z)-octadecenoyl-CoA + 0.0001 (7Z)-tetradecenoyl-CoA + 0.0032 (7Z,10Z,13Z,16Z)-docosatetraenoyl-CoA + 0.0018 (7Z,10Z,13Z,16Z,19Z)-docosapentaenoyl-CoA + 0.0001 (8Z,11Z)-eicosadienoyl-CoA + 0.0001 (8Z,11Z,14Z,17Z)-eicosatetraenoyl-CoA + 0.0001 (9E)-octadecenoyl-CoA + 0.0001 (9E)-tetradecenoyl-CoA + 0.0001 (9Z,12Z,15Z,18Z)-tetracosatetraenoyl-CoA + 0.0001 (9Z,12Z,15Z,18Z,21Z)-tetracosapentaenoyl-CoA + 0.0001 10,13,16,19-docosatetraenoyl-CoA + 0.0001 10,13,16-docosatrienoyl-CoA + 0.0001 12,15,18,21-tetracosatetraenoyl-CoA + 0.0001 13,16,19-docosatrienoyl-CoA + 0.0001 5-tetradecenoyl-CoA + 0.0229 7-hexadecenoyl-CoA + 0.0001 9-eicosenoyl-CoA + 0.0001 9-heptadecenoyl-CoA + 0.0521 arachidonyl-CoA + 0.0217 cis-vaccenoyl-CoA + 0.0023 dihomo-gamma-linolenoyl-CoA + 0.0001 docosanoyl-CoA + 0.0001 eicosanoyl-CoA + 0.003 gamma-linolenoyl-CoA + 0.0001 heneicosanoyl-CoA + 0.0001 heptadecanoyl-CoA + 0.0001 hexacosanoyl-CoA + 0.0001 hexacosenoyl-CoA + 0.0001 lauroyl-CoA + 0.0119 linolenoyl-CoA + 0.281 linoleoyl-CoA + 0.0024 myristoyl-CoA + 0.0001 nonadecanoyl-CoA + 0.4226 oleoyl-CoA + 0.0001 palmitoleoyl-CoA + 0.12 palmitoyl-CoA + 0.0001 pentadecanoyl-CoA + 0.0384 stearoyl-CoA + 0.0001 tetracosanoyl-CoA + 0.0001 tricosanoyl-CoA + 0.0001 tridecanoyl-CoA -> acyl-CoA-bile-PC pool  (cytosol)
   Evidence: PMID 3111757

10. HMR_0031
   0.19 1,2-diacylglycerol-LD-TAG pool + 0.0014 1-acyl-PE pool + 0.0024 1-radyl-2-acyl-sn-glycero-3-phosphocholine + 0.0006 2-lysolecithin pool + 0.005 cholesterol + 0.34 cholesterol-ester pool + 0.0008 O-1-alk-1-enyl-2-acyl-sn-glycero-3-phosphoethanolamine + 0.0092 PC-LD pool + 0.0034 PE-LD pool + 0.0016 PI pool + 0.0002 PS-LD pool + 0.0004 SM pool + 0.44 TAG-LD pool + 0.005 fatty acid pool -> lipid droplet  (cytosol)
   Genes: PLIN3 or PLIN2 or PLIN4 or BSCL2 or FITM2

11. HMR_0032
   lipid droplet -> 0.19 1,2-diacylglycerol-LD-TAG pool + 0.0014 1-acyl-PE pool + 0.0024 1-radyl-2-acyl-sn-glycero-3-phosphocholine + 0.0006 2-lysolecithin pool + 0.005 cholesterol + 0.34 cholesterol-ester pool + 0.0008 O-1-alk-1-enyl-2-acyl-sn-glycero-3-phosphoethanolamine + 0.0092 PC-LD pool + 0.0034 PE-LD pool + 0.0016 PI pool + 0.0002 PS-LD pool + 0.0004 SM pool + 0.44 TAG-LD pool + 0.005 fatty acid pool  (cytosol)
   Genes: PRKACA or PRKACB or PPP1CA or PPP1CC or PPP1CB

Subsystem: Pool reactions